lactis_constrained (AndrasHartmann/OptPipe): Cysteine Metabolism
Organism: Lactococcus cremoris subsp. cremoris MG1363
4 reactions and 4 genes.

1. cystathionine b lyase (CYSTL), EC 4.4.1.8
   L_Cystathionine + H2O => L_Homocysteine + Ammonium + Pyruvate  (cytoplasm)
   Genes: llmg_1776

2. serine O acetyltransferase (SERAT), EC 2.3.1.30
   Acetyl_CoA + L_Serine <=> O Acetyl L serine + Coenzyme_A  (cytoplasm)
   Genes: llmg_2042

3. cysteine synthase (CYSS), EC 2.5.1.47, 2.5.1.65
   O Acetyl L serine + Hydrogen_sulfide => Acetate + L_Cysteine + H  (cytoplasm)
   Genes: llmg_0508 or llmg_1775

4. Tryptophanase L cysteine (TRPAS1), EC 4.4.1.1, 4.4.1.28, 4.4.1.8
   L_Cysteine + H2O => Hydrogen_sulfide + Ammonium + Pyruvate  (cytoplasm)
   Genes: llmg_1776

Genes: llmg_0508, llmg_1775, llmg_1776, llmg_2042